recon3d_qflux_pre190612 (kemplab/FBA-pipeline): Glycolysis/gluconeogenesis
Organism: Homo sapiens
45 reactions and 81 genes.

reaction | equation | compartment | EC | gene rule | PMID
ALCD2if: Alcohol Dehydrogenase, Forward Rxn (Ethanol -> Acetaldehyde) | NAD+ + Ethanol -> H+ + NADH + Acetaldehyde | cytosol | 1.1.1.1 | (ADH1A) or (ADH1B) or (ADH1C) or (ADH4) or (ADH5) or (ADH6) or (ADH7) or (ADHFE1) or (PTGR3) | -
ALDD2y: Aldehyde Dehydrogenase (Acetaldehyde, NADP) | H2O + NADP+ + Acetaldehyde -> 2 H+ + NADPH + Acetate | cytosol | 1.2.1.4 | (ALDH3A1) or (ALDH1B1) or (ALDH3B1) or (ALDH3B2) or (ALDH9A1) or (ALDH3A2) or (ALDH1A2) | -
ACS: Acetyl Coenzyme A Synthetase | ATP + CoA + Acetate -> Acetyl Coenzyme A + AMP + Diphosphate | cytosol | 6.2.1.1 | (ACSS2) or (AACS) | -
ALDD2x: Aldehyde Dehydrogenase (Acetaldehyde, NAD) | H2O + NAD+ + Acetaldehyde -> 2 H+ + NADH + Acetate | cytosol | 1.2.1.3 | (ALDH1A1) or (ALDH3A1) or (ALDH1B1) or (ALDH1A3) or (ALDH3B1) or (ALDH3B2) or (ALDH9A1) or (ALDH3A2) or (ALDH7A1) or (ALDH1A2) | -
ALCD2yf: Alcohol Dehydrogenase (Ethanol, NADP), Forward Reaction | NADP+ + Ethanol -> H+ + NADPH + Acetaldehyde | cytosol | 1.1.1.2 | AKR1A1 | -
ALDD2xm: Aldehyde Dehydrogenase (Acetylaldehyde, NAD), Mitochondrial | H2O + NAD+ + Acetaldehyde -> 2 H+ + NADH + Acetate | mitochondrion | 1.2.1.3 | (ALDH2) or (ALDH1B1) | -
ACSm: Acetyl Coenzyme A Synthetase | CoA + ATP + Acetate -> Acetyl Coenzyme A + AMP + Diphosphate | mitochondrion | 6.2.1.1 | ACSS1 | -
CAT2p: Catalase A, Peroxisomal (Ethanol) | Hydrogen Peroxide + Ethanol -> Acetaldehyde + 2 H2O | peroxisome | 1.11.1.6 | CAT | -
ETOHMO: Ethanol Monooxygenase | Oxygen + H+ + NADPH + Ethanol -> 2 H2O + NADP+ + Acetaldehyde | cytosol | - | CYP2E1 | -
G3PD2m: Glycerol-3-Phosphate Dehydrogenase (FAD), Mitochondrial | FAD [mitochondrion] + Glycerol 3-Phosphate [cytosol] -> FADH2 [mitochondrion] + Dihydroxyacetone Phosphate [cytosol] | several | 1.1.99.5 | GPD2 | -
FBA: Fructose-Bisphosphate Aldolase | D-Fructose 1,6-Bisphosphate <-> Dihydroxyacetone Phosphate + Glyceraldehyde 3-Phosphate | cytosol | 4.1.2.13 | (ALDOA) or (ALDOB) or (ALDOC) | -
TPI: Triose-Phosphate Isomerase | Dihydroxyacetone Phosphate <-> Glyceraldehyde 3-Phosphate | cytosol | 5.3.1.1 | (TPI1P2) or (TPI1) | -
GAPD: Glyceraldehyde-3-Phosphate Dehydrogenase | Orthophosphate + NAD+ + Glyceraldehyde 3-Phosphate <-> H+ + NADH + 3-Phospho-D-Glyceroyl Phosphate | cytosol | 1.2.1.12 | (GAPDH) or (GAPDHS) | -
DPGM: Diphosphoglyceromutase | 3-Phospho-D-Glyceroyl Phosphate <-> H+ + 2,3-Bisphosphonato-D-Glycerate | cytosol | 5.4.2.1 | (PGAM1) or (PGAM2) or (BPGM) | -
DPGase: Diphosphoglycerate Phosphatase | H2O + 2,3-Bisphosphonato-D-Glycerate -> Orthophosphate + 3-Phospho-D-Glycerate | cytosol | 5.4.2.4 | (PGAM1) or (PGAM2) or (BPGM) | -
PGK: Phosphoglycerate Kinase | ATP + 3-Phospho-D-Glycerate <-> ADP + 3-Phospho-D-Glyceroyl Phosphate | cytosol | 2.7.2.3 | (MIA3) or (PGK1) or (PGK2) | -
ACYP: Acylphosphatase | H2O + 3-Phospho-D-Glyceroyl Phosphate -> H+ + Orthophosphate + 3-Phospho-D-Glycerate | cytosol | 3.6.1.7 | (RWDD2A) or (ACYP1) or (ACYP2) | -
PGM: Phosphoglycerate Mutase | 2-Phospho-D-Glycerate <-> 3-Phospho-D-Glycerate | cytosol | 5.4.2.1 | (PGAM1) or (PGAM2) or (BPGM) | -
PDHm: Pyruvate Dehydrogenase | NAD+ + CoA + Pyruvate -> NADH + CO2 + Acetyl Coenzyme A | mitochondrion | 2.3.1.12 | (DLAT) and (DLD) and (PDHB) and (PDHX) and ((PDHA1) or (PDHA2)) | -
PEPCKm: Phosphoenolpyruvate Carboxykinase (GTP) | GTP + Oxaloacetate -> CO2 + GDP + Phosphoenolpyruvate | mitochondrion | 4.1.1.32 | (PCK1) or (PCK2) | -
r0173: (S)-Lactate:NAD+ Oxidoreductase | NAD+ + (S)-Lactate <-> H+ + NADH + Pyruvate | peroxisome | 1.1.1.27 | (LDHA) or (LDHB) or (LDHC) | -
r0202: Sn-Glycerol-3-Phosphate:NAD+ 2-Oxidoreductase | NAD+ + Glycerol 3-Phosphate <-> H+ + NADH + Dihydroxyacetone Phosphate | peroxisome | 1.1.1.8 | GPD1 | -
ENO: Enolase | 2-Phospho-D-Glycerate <-> H2O + Phosphoenolpyruvate | cytosol | 4.2.1.11 | (ENO1) or (ENO2) or (ENO3) | -
r0122: GTP:Pyruvate O2-Phosphotransferase | H+ + Phosphoenolpyruvate + GDP -> Pyruvate + GTP | cytosol | 2.7.1.40 | PKLR | -
PEPCK: Phosphoenolpyruvate Carboxykinase (GTP) | Oxaloacetate + GTP -> CO2 + Phosphoenolpyruvate + GDP | cytosol | 4.1.1.32 | PCK1 | -
r0153: CTP:Pyruvate O2-Phosphotransferase | H+ + Phosphoenolpyruvate + Cytidine-5'-DIphosphate -> Pyruvate + Cytidine-5'-Triphosphate | cytosol | 2.7.1.40 | PKLR | -
LDH_L: L-Lactate Dehydrogenase | NAD+ + (S)-Lactate <-> H+ + Pyruvate + NADH | cytosol | 1.1.1.27 | (LDHAL6A) or (LDHA) or (LDHB) or (LDHC) or (UEVLD) or (LDHAL6B) | -
r0165: UTP:Pyruvate O2-Phosphotransferase | H+ + Uridine Diphosphate + Phosphoenolpyruvate -> Pyruvate + Uridine-5'-TrIphosphate | cytosol | 2.7.1.40 | PKLR | -
r0280: DATP:Pyruvate O2-Phosphotransferase | H+ + Phosphoenolpyruvate + Deoxyadenosine Diphosphate -> Pyruvate + Deoxyadenosine Triphosphate | cytosol | 2.7.1.40 | PKLR | -
r0355: Hexokinase | Deoxyadenosine Triphosphate + D-Glucose -> H+ + Deoxyadenosine Diphosphate + D-Glucose 6-Phosphate | cytosol | 2.7.1.1 | (GCK) or (HK1) or (HK2) or (HK3) | -
PGI: Glucose-6-Phosphate Isomerase | D-Glucose 6-Phosphate <-> D-Fructose 6-Phosphate | cytosol | 5.3.1.9 | GPI | -
PFK: Phosphofructokinase | ATP + D-Fructose 6-Phosphate -> H+ + ADP + D-Fructose 1,6-Bisphosphate | cytosol | 2.7.1.11 | (PFKL) or (PFKM) or (PFKP) | -
FBP: Fructose-Bisphosphatase | H2O + D-Fructose 1,6-Bisphosphate -> Orthophosphate + D-Fructose 6-Phosphate | cytosol | 3.1.3.11 | (FBP1) or (FBP2) | -
HMR_7749: Beta-D-Glucose 6-Phosphate Ketol-Isomerase | Beta-D-Glucose-6-Phosphate <-> D-Fructose 6-Phosphate | cytosol | 5.3.1.9 | GPI | -
PGMT: Phosphoglucomutase | D-Glucose 1-Phosphate <-> D-Glucose 6-Phosphate | cytosol | 5.4.2.2 | (PGM1) or (PGM2) | -
HMR_7748: Alpha-D-Glucose 6-Phosphate Ketol-Isomerase | Beta-D-Glucose-6-Phosphate <-> D-Glucose 6-Phosphate | cytosol | 5.3.1.9 | GPI | -
r0413: DATP:Pyruvate O2-Phosphotransferase | H+ + Phosphoenolpyruvate + Deoxyguanosine-5'-Diphosphate -> Pyruvate + Deoxyguanosine-5'-Triphosphate | cytosol | 2.7.1.40 | PKLR | -
PYK: Pyruvate Kinase | H+ + ADP + Phosphoenolpyruvate -> ATP + Pyruvate | cytosol | 3.4.2.1 | (PKLR) or (PKM) | -
HMR_7745: D-Glucose 1-Epimerase | Beta-D-Glucose <-> D-Glucose | cytosol | 5.1.3.3 | GALM | -
r0354: Hexokinase | Iinosine-5'-Triphosphate + D-Glucose -> H+ + Inosine-5'-Diphosphate + D-Glucose 6-Phosphate | cytosol | 2.7.1.1 | (GCK) or (HK1) or (HK2) or (HK3) | -
HEX1: Hexokinase (D-Glucose:ATP) | ATP + D-Glucose -> H+ + ADP + D-Glucose 6-Phosphate | cytosol | 1.1.1.35 | (GCK) or (HK1) or (HK2) or (HK3) or (HKDC1) | -
HMR_7746: Hexokinase | ATP + Beta-D-Glucose -> H+ + ADP + Beta-D-Glucose-6-Phosphate | cytosol | 2.7.1.1, 2.7.1.2 | (GCK) or (HK1) or (HK2) or (HK3) or (HKDC1) | -
HMR_7747: ADP:D-Glucose 6-Phosphotransferase | ADP + Beta-D-Glucose -> H+ + AMP + Beta-D-Glucose-6-Phosphate | cytosol | 2.7.1.147 | ADPGK | -
CBPPer: Carbamoyl Phosphate Phosphotransferase, Endoplasmic Reticulum | H+ + D-Glucose + Carbamoyl Phosphate -> CO2 + Ammonium + D-Glucose 6-Phosphate | endoplasmic reticulum | 1.11.1.6 | (G6PC1) or (G6PC2) or (G6PC3) | 11946414
G6PPer: Glucose-6-Phosphate Phosphatase, Edoplasmic Reticular | H2O + D-Glucose 6-Phosphate -> D-Glucose + Orthophosphate | endoplasmic reticulum | 3.1.3.9 | (G6PC1) or (G6PC2) or (G6PC3) | -